Ubiquinone and other terpenoid-quinone biosynthesis in Gordonia terrae C 6
Subsystem of AGORA2 Gordonia terrae C 6, a genome-scale metabolic model of Gordonia terrae C 6, version 2.01. It holds 11 reactions and 10 genes.
Reactions are grouped by the subsystem they have in other AGORA2 strains.

- chorismate ⇌ Isochorismate in the cytoplasm. isochorismate synthase (EC 5.4.99.6), encoded by 1316928.3.240.peg.
- 2-Oxoglutarate + H+ + Isochorismate → 2-Succinyl-5-enolpyruvyl-6-hydroxy-3-cyclohexene-1-carboxylate + CO2 in the cytoplasm. 2-succinyl-5-enolpyruvyl-6-hydroxy-3-cyclohexene-1-carboxylic-acid synthase (EC 2.2.1.9), encoded by 1316928.3.1544.peg.
- 2-Octaprenylphenol + 0.5 O2 → 2-Octaprenyl-6-hydroxyphenol in the cytoplasm. 2-Octaprenylphenol hydroxylase, encoded by 1316928.3.peg.2790.
- 2-Succinyl-6-hydroxy-2,4-cyclohexadiene-1-carboxylate → H2O + o-Succinylbenzoate in the cytoplasm. O-succinylbenzoate-CoA synthase (EC 4.2.1.-), encoded by 1316928.3.10.peg.
- ATP + CoA + o-Succinylbenzoate → AMP + Diphosphate + O-Succinylbenzoyl-CoA in the cytoplasm. o-succinylbenzoate-CoA ligase (EC 6.2.1.26), encoded by 1316928.3.1562.peg.
- H+ + O-Succinylbenzoyl-CoA → 1,4-Dihydroxy-2-naphthoyl-CoA + H2O in the cytoplasm. 1,4-dihydroxy-2-naphthoyl-CoA synthase, encoded by 1316928.3.peg.1554.
- O-Succinylbenzoyl-CoA → CoA + 1,4-Dihydroxy-2-naphthoate in the cytoplasm. naphthoate synthase (EC 4.1.3.36), encoded by 1316928.3.1554.peg.
- 1,4-Dihydroxy-2-naphthoate + Phytyl diphosphate ⇌ CO2 + Demethylphylloquinone + H+ + Diphosphate in the cytoplasm. 1,4-dihydroxy-2-naphthoate octaprenyltransferase (EC 2.5.1.74), encoded by g.31992.CDS.1252.
- 1,4-Dihydroxy-2-naphthoate + all-trans-Octaprenyl diphosphate → 2-Demethylmenaquinone 8 + CO2 + H+ + Diphosphate in the cytoplasm. 1,4-dihydroxy-2-naphthoate octaprenyltransferase, encoded by 1316928.3.1564.peg.
- 2-Demethylmenaquinone 8 + S-Adenosyl-L-methionine ⇌ S-Adenosyl-L-homocysteine + H+ + Menaquinone 8 in the cytoplasm. S-adenosylmethione:2-demthylmenaquinone methyltransferase (menaquinone 8), encoded by 1316928.3.1540.peg.
- 1,4-Dihydroxy-2-naphthoate + H+ + all-trans-Octaprenyl diphosphate → 2-Demethylmenaquinol 8 + CO2 + Diphosphate in the cytoplasm. 1,4-dihydroxy-2-naphthoate octaprenyltransferase (EC 2.5.1.74), encoded by g.31992.CDS.1252.

Genes: 1316928.3.1540.peg, g.31992.CDS.1252, 1316928.3.1564.peg, 1316928.3.peg.1554, 1316928.3.240.peg, 1316928.3.1554.peg, 1316928.3.peg.2790, 1316928.3.1544.peg, 1316928.3.1562.peg, 1316928.3.10.peg